One subsystem of Bacteroides fragilis YCH46 (cgj-tang/MAMBO_MCMC_run), a genome-scale metabolic model of Bacteroides fragilis YCH46: 11 reactions and 6 genes.
The model file names no subsystems; reactions are grouped by the subsystem or pathway that their identifiers have in BiGG, VMH, KEGG or MetaCyc, so a group may be only a fragment of its pathway.

1. biotin-[acetyl-CoA-carboxylase] ligase, irreversible, EC 6.2.1.11, 6.3.4.9, 6.3.4.10, 6.3.4.11, 6.3.4.15
   Biotinyl-5'-AMP + Diphosphate → ATP + Biotin + H+  (cytosol)
   Genes: 6666666.58861.peg.758 [g155]

2. biotin-carboxyl-carrier-protein:carbon-dioxide ligase (ADP-forming)
   Holocarboxylase (biotin covalent bound to Lys residue of apoC) + ATP + Bicarbonate → ADP + Carboxybiotin-carboxyl-carrier protein + H+ + phosphate  (cytosol)
   Genes: (6666666.58861.peg.3649 [g33] or 6666666.58861.peg.1674 [g34]) and (6666666.58861.peg.3648 [g166] or 6666666.58861.peg.1673 [g167]) and 6666666.58861.peg.758 [g155]

3. Malonyl-CoA condensation catalyzed by FabH
   H+ + Malonyl-[acyl-carrier protein] + Malonyl-CoA methyl ester → 3-ketoglutaryl-ACP methyl ester + CO2 + CoA  (cytosol)
   Genes: 6666666.58861.peg.1561 [g7]

4. 3-ketoacyl-ACP-reductase (FabG)
   3-ketoglutaryl-ACP methyl ester + H+ + NADPH → 3-hydroxyglutaryl-ACP methyl ester + NADP+  (cytosol)
   Genes: 6666666.58861.peg.1561 [g7]

5. 3-hydroxyacyl-ACP-dehydratase (FabZ)
   3-hydroxyglutaryl-ACP methyl ester → Enoylglutaryl-ACP methyl ester + H2O  (cytosol)
   Genes: 6666666.58861.peg.1561 [g7]

6. Enoyl-ACP-reductase (FabI)
   Enoylglutaryl-ACP methyl ester + H+ + NADPH → Glutaryl-ACP methyl ester + NADP+  (cytosol)
   Genes: 6666666.58861.peg.1561 [g7]

7. Glutaryl-ACP condensation catalyzed by FabB or FabF
   Glutaryl-ACP methyl ester + H+ + Malonyl-[acyl-carrier protein] → 3-ketopimeloyl-ACP methyl ester + acyl carrier protein + CO2  (cytosol)
   Genes: 6666666.58861.peg.1561 [g7]

8. 3-ketoacyl-ACP-reductase (FabG)
   3-ketopimeloyl-ACP methyl ester + H+ + NADPH → 3-hydroxypimeloyl-ACP methyl ester + NADP+  (cytosol)
   Genes: 6666666.58861.peg.1561 [g7]

9. 3-hydroxyacyl-ACP-dehydratase (FabZ)
   3-hydroxypimeloyl-ACP methyl ester → Enoylpimeloyl-ACP methyl ester + H2O  (cytosol)
   Genes: 6666666.58861.peg.1561 [g7]

10. Enoyl-ACP-reductase (FabI)
   Enoylpimeloyl-ACP methyl ester + H+ + NADPH → NADP+ + Pimeloyl-ACP methyl ester  (cytosol)
   Genes: 6666666.58861.peg.1561 [g7]

11. Cleavage of ester from pimeloyl-ACP methyl ester (BioH), EC 3.1.1.85
   H2O + Pimeloyl-ACP methyl ester → H+ + methanol + Pimeloyl-ACP  (cytosol)
   Genes: 6666666.58861.peg.1561 [g7]

Subsystem: Biotin metabolism